224308.43 (emmamglass/ProbioticsAndWomensHealth): Chlorocyclohexane and chlorobenzene degradation
Organism: Bacillus subtilis subsp. subtilis str. 168
9 reactions and 8 genes.
The model file names no subsystems; reactions are grouped by the subsystem or pathway that their identifiers have in BiGG, VMH, KEGG or MetaCyc, so a group may be only a fragment of its pathway.
Gene identifiers with a prefix, such as bomb:GT348_03125, appear to be sequence matches in KEGG and can belong to other species.

1. 4-carboxymethylenebut-2-en-4-olide lactonohydrolase, EC 3.1.1.45
   trans-4-Carboxymethylenebut-2-en-4-olide + H2O ⇌ Maleylacetate + H+  (cytosol)
   Genes: bomb:GT348_03125 or llu:AKJ09_01258 or let:O77CONTIG1_01512

2. 4-Carboxymethylenebut-2-en-4-olide lactonohydrolase, EC 3.1.1.45
   4-Carboxymethylenebut-2-en-4-olide + H2O ⇌ H+ + Maleylacetate  (cytosol)
   Genes: bomb:GT348_03125 or llu:AKJ09_01258 or let:O77CONTIG1_01512

3. 4-carboxymethylenebut-2-en-4-olide lactonohydrolase, EC 3.1.1.45
   2,5-Dichloro-carboxymethylenebut-2-en-4-olide + H2O → 2,5-Dichloro-4-oxohex-2-enedioate + H+  (cytosol)
   Genes: bomb:GT348_03125 or llu:AKJ09_01258 or let:O77CONTIG1_01512

4. 2,3,5-trichlorodienelactone lactonohydrolase, EC 3.1.1.45
   2,3,5-Trichlorodienelactone + H2O → 2,3,5-Trichloromaleylacetate + H+  (cytosol)
   Genes: bomb:GT348_03125 or llu:AKJ09_01258 or let:O77CONTIG1_01512

5. Chloroacetic acid halidohydrolase, EC 3.8.1.2, 3.8.1.3
   H2O + Chloroacetic acid ⇌ H+ + Cl- + Glycolate  (cytosol)
   Genes: bsu:BSU07330 or mpz:Marpi_2116

6. rxn03691, EC 5.5.1.1
   3-Chloro-cis,cis-muconate + H+ ⇌ Protoanemonin + CO2 + Cl-  (cytosol)
   Genes: svc:STVA_06510

7. Protoanemonin lactonohydrolase, EC 3.1.1.45
   Protoanemonin + H2O ⇌ cis-Acetylacrylate + H+  (cytosol)
   Genes: bomb:GT348_03125 or llu:AKJ09_01258 or let:O77CONTIG1_01512

8. rxn03560, EC 1.13.11.-, 1.13.11.66
   O2 + Quinol → 4-Hydroxymuconic semialdehyde + H+  (cytosol)
   Genes: sphm:G432_21695

9. rxn03706, EC 1.13.11.2
   4-Chlorocatechol + O2 → 5-Chloro-2-hydroxymuconic semialdehyde + H+  (cytosol)
   Genes: bsu:BSU08240